Cardiolipin Biosynthesis CL(i-14:0/18:0/18:0/20:0) (PW241938)

Organism: Homo sapiens
Category: Metabolic

Summary
Cardiolipin (CL) is an important component of the inner mitochondrial membrane where it constitutes about 20% of the total lipid composition. It is essential for the optimal function of numerous enzymes that are involved in mitochondrial energy metabolism (Wikipedia). Cardiolipin biosynthesis occurs mainly in the mitochondria, but there also exists an alternative synthesis route for CDP-diacylglycerol that takes place in the endoplasmic reticulum. This second route may supplement this pathway. All membrane-localized enzymes are coloured dark green in the image. First, dihydroxyacetone phosphate (or glycerone phosphate) from glycolysis is used by the cytosolic enzyme glycerol-3-phosphate dehydrogenase [NAD(+)] to synthesize sn-glycerol 3-phosphate. Second, the mitochondrial outer membrane enzyme glycerol-3-phosphate acyltransferase esterifies an acyl-group to the sn-1 position of sn-glycerol 3-phosphate to form 1-acyl-sn-glycerol 3-phosphate (lysophosphatidic acid or LPA). Third, the enzyme 1-acyl-sn-glycerol-3-phosphate acyltransferase converts LPA into phosphatidic acid (PA or 1,2-diacyl-sn-glycerol 3-phosphate) by esterifying an acyl-group to the sn-2 position of the glycerol backbone. PA is then transferred to the inner mitochondrial membrane to continue cardiolipin synthesis. Fourth, magnesium-dependent phosphatidate cytidylyltransferase catalyzes the conversion of PA into CDP-diacylglycerol. Fifth, CDP-diacylglycerol--glycerol-3-phosphate 3-phosphatidyltransferase synthesizes phosphatidylglycerophosphate (PGP). Sixth, phosphatidylglycerophosphatase and protein-tyrosine phosphatase dephosphorylates PGP to form phosphatidylglycerol (PG). Last, cardiolipin synthase catalyzes the synthesis of cardiolipin by transferring a phosphatidyl group from a second CDP-diacylglycerol to PG. It requires a divalent metal cation cofactor.

Reactions among these elements
1. Dihydroxyacetone phosphate + NADH => Glycerol 3-phosphate + NAD; enzyme: Glycerol-3-phosphate dehydrogenase [NAD(+)], cytoplasmic (GPD1)
2. Isotetradecanoyl-CoA + Glycerol 3-phosphate => Coenzyme A + LysoPA(i-14:0/0:0); enzyme: Glycerol-3-phosphate acyltransferase (GPAM)

Proteins
Glycerol-3-phosphate dehydrogenase [NAD(+)], cytoplasmic (GPD1, P21695); 1-Acyl-sn-glycerol-3-phosphate acyltransferase epsilon (AGPAT5, Q9NUQ2); Phosphatidate cytidylyltransferase 2 (CDS2, O95674); CDP-diacylglycerol--glycerol-3-phosphate 3-phosphatidyltransferase, mitochondrial (PGS1, Q32NB8); Phosphatidylglycerophosphatase and protein-tyrosine phosphatase 1 (PTPMT1, Q8WUK0); Cardiolipin synthase (CRLS1, Q9UJA2); Glycerol-3-phosphate acyltransferase

Genes in the diagram
GPAM

Metabolites
CDP-DG(18:0/20:0); Coenzyme A; Cytidine monophosphate; Cytidine triphosphate; Dihydroxyacetone phosphate; Glycerol 3-phosphate; Hydrogen Ion; Isotetradecanoyl-CoA; LysoPA(i-14:0/0:0); NAD; NADH; PG(16:0/16:0); Phosphate; Pyrophosphate; Stearoyl-CoA; Water

References
PMID 16678169, PMID 21173190, PMID 22409430, PMID 18238778, PMID 16460752